AGORA2 Helicobacter pylori NQ4110: Bile acid metabolism
Organism: Helicobacter pylori NQ4110
3 reactions and 1 gene.
Reactions are grouped by the subsystem they have in other AGORA2 strains.

1. 7alpha,12alpha-dihydroxy-3-oxochol-4-enoate hydro-lyase
   7alpha,12alpha-Dihydroxy-3-oxochol-4-enoate <-> Water + 12alpha-Hydroxy-3-oxochola-4,6-dienoate  (cytoplasm)
   Genes: WP_000955614.1

2. Glycodeoxycholate hydrolysis by bile salt hydrolase (EC 3.5.1.24), periplasmatic
   Glycodeoxycholic Acid + Water -> deoxycholic acid + Glycine + proton  (periplasm)

3. Taurodeoxycholate hydrolysis by bile salt hydrolase (EC 3.5.1.24), periplasmatic
   Water + Taurodeoxycholic acid -> deoxycholic acid + Taurine  (periplasm)